Phosphonate and phosphinate metabolism in Clostridioides difficile 630
Subsystem of Clostridium_difficile_630_SEED_model (csbl/Jenior_CdifficileGENRE_2021), a genome-scale metabolic model of Clostridioides difficile 630. It holds 3 reactions and 2 genes.
The model file names no subsystems; reactions are grouped by the subsystem or pathway that their identifiers have in BiGG, VMH, KEGG or MetaCyc, so a group may be only a fragment of its pathway.

- CTP + Ciliatine ⇌ PPi + H+ + CMPciliatine in the cytosol_0. CTP:ethanolamine-phosphate cytidylyltransferase (EC 2.7.7.14), encoded by fig|272563.8.peg.2647.
- Pyruvate + Ciliatine ⇌ L-Alanine + Phosphonoacetaldehyde in the cytosol_0. (2-Aminoethyl)phosphonate:pyruvate aminotransferase (EC 2.6.1.37), encoded by fig|272563.8.peg.2977.
- H2O + Phosphonoacetaldehyde → Phosphate + H+ + Acetaldehyde in the cytosol_0. 2-Phosphonoacetaldehyde phosphonohydrolase (EC 3.11.1.1), encoded by fig|272563.8.peg.2977.

Genes: fig|272563.8.peg.2647, fig|272563.8.peg.2977